One subsystem of Model Exported from COBRA Toolbox (hongzhonglu/yeast_GEM_multi_omics_analysis), a genome-scale metabolic model of Saccharomyces cerevisiae S288C: 18 reactions and 12 genes.

- H+ + S-adenosyl-L-methionine => carbon dioxide + S-adenosylmethioninamine in the cytoplasm. adenosylmethionine decarboxylase, encoded by SPE2.
- putrescine + S-adenosylmethioninamine => 5'-S-methyl-5'-thioadenosine + H+ + spermidine in the cytoplasm. spermidine synthase, encoded by SPE3.
- H2O + spermidine + ubiquinone-6 => 4-aminobutanal + trimethylenediamine + ubiquinol-6 in the cytoplasm. deoxyhypusine synthase, cytosolic/mitochondrial, encoded by DYS1.
- S-adenosylmethioninamine + spermidine => 5'-S-methyl-5'-thioadenosine + H+ + spermine in the cytoplasm. spermine synthase, encoded by SPE4.
- H2O + oxygen + spermine => 3-aminopropanal + hydrogen peroxide + spermidine in the cytoplasm. poylamine oxidase, encoded by FMS1.
- acetyl-CoA + spermidine => coenzyme A + H+ + N(1)-acetylspermidine in the cytoplasm. spermidine acetyltransferase, no gene assigned.
- acetyl-CoA + spermine => coenzyme A + H+ + N(1)-acetylspermine in the cytoplasm. diamine transaminase, encoded by PAA1.
- 2-oxoglutarate + erythro-4-hydroxy-L-glutamic acid => 4-hydroxy-2-oxoglutarate + L-glutamate in the cytoplasm. L-erythro-4-hydroxyglutamate:2-oxoglutarate aminotransferase, encoded by AAT2.
- ATP + L-glutamate => ADP + L-gamma-glutamyl phosphate in the cytoplasm. glutamate 5-kinase, encoded by PRO1.
- H+ + L-gamma-glutamyl phosphate + NADPH => L-glutamic 5-semialdehyde + NADP(+) + phosphate in the cytoplasm. glutamate-5-semialdehyde dehydrogenase, encoded by PRO2.
- L-glutamic 5-semialdehyde <=> 1-pyrroline-5-carboxylate + H+ + H2O in the cytoplasm. L-glutamate 5-semialdehyde dehydratase, no gene assigned.
- 1-pyrroline-5-carboxylate + 2 H+ + NADPH => L-proline + NADP(+) in the cytoplasm. pyrroline-5-carboxylate reductase, encoded by PRO3.
- 2-oxoglutarate + erythro-4-hydroxy-L-glutamic acid => 4-hydroxy-2-oxoglutarate + L-glutamate in the cytoplasm. L-erythro-4-hydroxyglutamate:2-oxoglutarate aminotransferase, encoded by AAT2.
- H+ + ornithine => carbon dioxide + putrescine in the cytoplasm. ornithine decarboxylase, encoded by SPE1.
- 2-oxoglutarate + ornithine => L-glutamate + L-glutamic 5-semialdehyde in the cytoplasm. ornithine transaminase, encoded by CAR2.
- 1-pyrroline-3-hydroxy-5-carboxylic acid + H+ + H2O => L-4-hydroxyglutamic semialdehyde in the cytoplasm. L-1-pyrroline-3-hydroxy-5-carboxylate spontaneous conversion to L-4-hydroxyglutamate semialdehyde, no gene assigned.
- N-phosphocreatine => phosphate + creatinine in the cytoplasm. R07420, no gene assigned.
- ADP + H+ + N(omega)-phospho-L-arginine <=> ATP + L-arginine in the cytoplasm. ATP:L-arginine Nomega-phosphotransferase, no gene assigned.

Subsystem: Arginine and proline metabolism